Staphylococcus_aureus_subsp._aureus_COL_SEED_model (yw595/SEED): Menaquinone and Phylloquinone Biosynthesis
Organism: Staphylococcus aureus subsp. aureus COL
8 reactions and 9 genes.

1. Chorismate hydroxymutase, EC 5.4.4.2
   Chorismate <-> Isochorismate  (cytosol)
   Genes: peg.1220

2. 2-succinyl-5-enolpyruvyl-6-hydroxy-3-cyclohexene-1-carboxylate, EC 2.2.1.9
   2-Oxoglutarate + H+ + Isochorismate -> CO2 + 2-Succinyl-5-enolpyruvyl-6-hydroxy-3-cyclohexene-1-carboxylate  (cytosol)
   Genes: peg.1221

3. 2-succinyl-6-hydroxy-2,4-cyclohexadiene-1-carboxylate synthase, EC 4.2.99.20
   2-Succinyl-5-enolpyruvyl-6-hydroxy-3-cyclohexene-1-carboxylate -> Pyruvate + SHCHC  (cytosol)
   Genes: peg.1222

4. O-succinylbenzoate-CoA synthase, EC 4.2.1.-
   SHCHC -> H2O + Succinylbenzoate  (cytosol)
   Genes: peg.507

5. O-Succinylbenzoate:CoA ligase (AMP-forming), EC 6.2.1.26
   ATP + CoA + H+ + Succinylbenzoate -> PPi + AMP + Succinylbenzoyl-CoA  (cytosol)
   Genes: peg.508

6. rxn05024, EC 4.1.3.36
   H+ + Succinylbenzoyl-CoA -> H2O + 1,4-Dihydroxy-2-naphthoyl-CoA  (cytosol)
   Genes: peg.1223

7. rxn04673, EC 2.5.1.-
   1-4-Dihydroxy-2-naphthoate + Phytyl diphosphate -> CO2 + PPi + H+ + Demethylphylloquinone  (cytosol)
   Genes: peg.1218

8. rxn04674, EC 2.1.1.-
   S-Adenosyl-L-methionine + Demethylphylloquinone -> S-Adenosyl-homocysteine + H+ + Vitamin K1  (cytosol)
   Genes: (peg.1741) or (peg.715)